Energy Production and Conversion in an organism or community that the file does not name
Subsystem of SRR9222082.asm1 (Gibbons-Lab/2021_microbiome_course_data), a genome-scale metabolic model of an organism or community that the file does not name. It holds 3 reactions and 2 genes.
The model file names no subsystems; reactions are grouped by the subsystem or pathway that their identifiers have in BiGG, VMH, KEGG or MetaCyc, so a group may be only a fragment of its pathway.

1. Glyceraldehyde-3-phosphate dehydrogenase (NADP) (GAPDy)
   3-Phospho-D-glyceroyl phosphate + NADPH + H+ -> Glyceraldehyde 3-phosphate + NADP+ + Phosphate  (cytosol)
   Genes: k141_20_113

2. Phosphofructokinase (s7p) (PFK_4)
   ATP + Sedoheptulose 7-phosphate -> ADP + Sedoheptulose 1,7-bisphosphate + H+  (cytosol)
   Genes: k141_29_139

3. Succinate dehydrogenase dehydrogenase (menaquinone 8 as acceptor) (SUCD2)
   FAD + 2 H+ + Menaquinone 7 + Succinate -> FADH2 + Fumarate + Menaquinol 7  (cytosol)